Pathway: Nucleotide metabolism - Microbacterium triticisoli
KEGG pathway mimz01232
Organism: Microbacterium triticisoli (Prokaryotes > Bacteria > Actinomycetota > Microbacterium)
The steps and any description are KEGG's general ones. This genome's genes are matched to them by orthology.
Only part of this genome's gene assignments is listed here.
Class: Pathway map

Pyrimidine deoxyribonucleotide biosynthesis, UDP => dTTP (module M00938, complete in this genome)
1) UDP <=> dUDP. dUDP + Thioredoxin disulfide + H2O <=> Thioredoxin + UDP (R02018, EC 1.17.4.1). Catalysed by ribonucleoside-diphosphate reductase alpha chain: nrdE (OED01_11295).
2) dUDP <=> dUTP. ATP + dUDP <=> ADP + dUTP (R02331, EC 2.7.4.6). Catalysed by nucleoside-diphosphate kinase: ndk (OED01_09330).
3) dUTP => dUMP. dUTP + H2O <=> dUMP + Diphosphate (R02100, EC 3.6.1.23). Catalysed by dUTP diphosphatase: dut (OED01_07660).
4) dUMP => dTMP. Reaction R02101 or R06613.
5) dTMP => dTDP. ATP + dTMP <=> ADP + dTDP (R02094, EC 2.7.4.9). Catalysed by dTMP kinase: tmk (OED01_04000).
6) dTDP <=> dTTP. ATP + dTDP <=> ADP + dTTP (R02093, EC 2.7.4.6). Catalysed by nucleoside-diphosphate kinase: ndk.

Adenine ribonucleotide biosynthesis, IMP => ADP,ATP (module M00049, complete in this genome)
1) IMP => N6-(1,2-Dicarboxyethyl)-AMP. Reaction R01135.
2) N6-(1,2-Dicarboxyethyl)-AMP => AMP. N6-(1,2-Dicarboxyethyl)-AMP <=> Fumarate + AMP (R01083, EC 4.3.2.2). Catalysed by adenylosuccinate lyase: purB (OED01_15670).
3) AMP <=> ADP. Reaction R00127 or R00333.
4) ADP <=> ATP. ATP + NDP <=> ADP + Nucleoside triphosphate (R00331, EC 2.7.4.6). Catalysed by nucleoside-diphosphate kinase: ndk.

Deoxyribonucleotide biosynthesis, ADP/GDP/CDP/UDP => dATP/dGTP/dCTP/dUTP (module M00053, partly present)
1) ADP => dADP. dADP + Thioredoxin disulfide + H2O <=> Thioredoxin + ADP (R02017, EC 1.17.4.1). Catalysed by ribonucleoside-diphosphate reductase alpha chain: nrdE.
2) dADP <=> dATP. ATP + dADP <=> ADP + dATP (R01137, EC 2.7.4.6). Catalysed by nucleoside-diphosphate kinase: ndk.
3) New starting compound: GDP => dGDP. dGDP + Thioredoxin disulfide + H2O <=> GDP + Thioredoxin (R02019, EC 1.17.4.1). Catalysed by ribonucleoside-diphosphate reductase alpha chain: nrdE.
4) dGDP <=> dGTP. ATP + dGDP <=> ADP + dGTP (R01857, EC 2.7.4.6). Catalysed by nucleoside-diphosphate kinase: ndk.
5) New starting compound: CDP => dCDP. dCDP + Thioredoxin disulfide + H2O <=> Thioredoxin + CDP (R02024, EC 1.17.4.1). Catalysed by ribonucleoside-diphosphate reductase alpha chain: nrdE.
6) dCDP <=> dCTP. ATP + dCDP <=> ADP + dCTP (R02326, EC 2.7.4.6). Catalysed by nucleoside-diphosphate kinase: ndk.
7) New starting compound: UDP <=> dUDP. Reaction R02018 (nrdE), as in step 1 of module M00938.
8) dUDP <=> dUTP. Reaction R02331 (ndk), as in step 2 of module M00938.

Pyrimidine ribonucleotide biosynthesis, UMP => UDP/UTP,CDP/CTP (module M00052, partly present)
1) UMP <=> UDP. ATP + UMP <=> ADP + UDP (R00158, EC 2.7.4.22). Catalysed by uridylate kinase: pyrH (OED01_07135).
2) UDP <=> UTP. ATP + UDP <=> ADP + UTP (R00156, EC 2.7.4.6). Catalysed by nucleoside-diphosphate kinase: ndk.
3) UTP => CTP. Reaction R00571 or R00573.
4) CTP <=> CDP. ATP + CDP <=> ADP + CTP (R00570, EC 2.7.4.6). Catalysed by nucleoside-diphosphate kinase: ndk.

Further reactions
- IMP => Inosine. IMP + H2O <=> Inosine + Orthophosphate (R01126, EC 3.1.3.5). Catalysed by 5'/3'-nucleotidase: OED01_02970.
- AMP => Adenosine. AMP + H2O <=> Adenosine + Orthophosphate (R00183, EC 3.1.3.5). Catalysed by 5'/3'-nucleotidase: OED01_02970.
- GDP <=> GTP. ATP + GDP <=> ADP + GTP (R00330, EC 2.7.4.6). Catalysed by nucleoside-diphosphate kinase: ndk.
- GMP => Guanosine. GMP + H2O <=> Guanosine + Orthophosphate (R01227, EC 3.1.3.5). Catalysed by 5'/3'-nucleotidase: OED01_02970.
- Hypoxanthine => IMP. IMP + Diphosphate <=> Hypoxanthine + 5-Phospho-alpha-D-ribose 1-diphosphate (R01132, EC 2.4.2.8). Catalysed by hypoxanthine phosphoribosyltransferase: hpt (OED01_13600).
- dGMP => Deoxyguanosine. dGMP + H2O <=> Deoxyguanosine + Orthophosphate (R01968, EC 3.1.3.5). Catalysed by 5'/3'-nucleotidase: OED01_02970.
- Guanine => GMP. GMP + Diphosphate <=> Guanine + 5-Phospho-alpha-D-ribose 1-diphosphate (R01229, EC 2.4.2.8). Catalysed by hypoxanthine phosphoribosyltransferase: hpt.
- Uracil => UMP. UMP + Diphosphate <=> Uracil + 5-Phospho-alpha-D-ribose 1-diphosphate (R00966, EC 2.4.2.9). Catalysed by uracil phosphoribosyltransferase: upp (OED01_12745); pyrimidine operon attenuation protein / uracil phosphoribosyltransferase: pyrR (OED01_08035).
- UMP => Uridine. UMP + H2O <=> Uridine + Orthophosphate (R00963, EC 3.1.3.5). Catalysed by 5'/3'-nucleotidase: OED01_02970.
- CMP => Cytidine. CMP + H2O <=> Cytidine + Orthophosphate (R00511, EC 3.1.3.5). Catalysed by 5'/3'-nucleotidase: OED01_02970.
- CMP <=> CDP. ATP + CMP <=> ADP + CDP (R00512, EC 2.7.4.25). Catalysed by CMP/dCMP kinase: cmk (OED01_10205).
- dUMP => dUDP. ATP + dUMP <=> ADP + dUDP (R02098, EC 2.7.4.9). Catalysed by dTMP kinase: tmk.
- dUMP => Deoxyuridine. dUMP + H2O <=> Deoxyuridine + Orthophosphate (R02102, EC 3.1.3.5). Catalysed by 5'/3'-nucleotidase: OED01_02970.
- dCMP => Deoxycytidine. dCMP + H2O <=> Deoxycytidine + Orthophosphate (R01664, EC 3.1.3.5). Catalysed by 5'/3'-nucleotidase: OED01_02970.
- dCMP <=> dCDP. ATP + dCMP <=> ADP + dCDP (R01665, EC 2.7.4.25). Catalysed by CMP/dCMP kinase: cmk.
- dCTP => dUTP. dCTP + H2O <=> dUTP + Ammonia (R02325, EC 3.5.4.13). Catalysed by dCTP deaminase: dcd (OED01_00535).
- dTMP => Thymidine. dTMP + H2O <=> Thymidine + Orthophosphate (R01569, EC 3.1.3.5). Catalysed by 5'/3'-nucleotidase: OED01_02970.
- dTTP => dTMP. dTTP + H2O <=> dTMP + Diphosphate (R11323, EC 3.6.1.-). Catalysed by nucleoside triphosphate pyrophosphatase: OED01_10780.
- Xanthine => Xanthosine 5'-phosphate. Xanthosine 5'-phosphate + Diphosphate <=> Xanthine + 5-Phospho-alpha-D-ribose 1-diphosphate (R02142, EC 2.4.2.8). Catalysed by hypoxanthine phosphoribosyltransferase: hpt.
- Xanthosine 5'-phosphate => Xanthosine. Xanthosine 5'-phosphate + H2O <=> Xanthosine + Orthophosphate (R02719, EC 3.1.3.5). Catalysed by 5'/3'-nucleotidase: OED01_02970.
- UTP => UMP. UTP + H2O <=> UMP + Diphosphate (R00662, EC 3.6.1.-). Catalysed by nucleoside triphosphate pyrophosphatase: OED01_10780.
- CTP => CMP. CTP + H2O <=> CMP + Diphosphate (R00515, EC 3.6.1.-). Catalysed by nucleoside triphosphate pyrophosphatase: OED01_10780.
- XTP => Xanthosine 5'-phosphate. XTP + H2O <=> Xanthosine 5'-phosphate + Diphosphate (R02720, EC 3.6.1.66). Catalysed by XTP/dITP diphosphohydrolase: rdgB (OED01_10690).
- dIDP <=> dITP. ATP + dIDP <=> ADP + dITP (R03530, EC 2.7.4.6). Catalysed by nucleoside-diphosphate kinase: ndk.
- dITP => 2'-Deoxyinosine 5'-phosphate. dITP + H2O <=> 2'-Deoxyinosine 5'-phosphate + Diphosphate (R03531, EC 3.6.1.66). Catalysed by XTP/dITP diphosphohydrolase: rdgB.
- 2'-Deoxyinosine 5'-phosphate => Deoxyinosine. 2'-Deoxyinosine 5'-phosphate + H2O <=> Deoxyinosine + Orthophosphate (R12958, EC 3.1.3.5). Catalysed by 5'/3'-nucleotidase: OED01_02970.
- IDP <=> ITP. ATP + IDP <=> ADP + ITP (R00722, EC 2.7.4.6). Catalysed by nucleoside-diphosphate kinase: ndk.
- dAMP => Deoxyadenosine. dAMP + H2O <=> Deoxyadenosine + Orthophosphate (R02088, EC 3.1.3.5). Catalysed by 5'/3'-nucleotidase: OED01_02970.

Modules complete in this genome
- Adenine ribonucleotide biosynthesis, IMP => ADP,ATP (M00049)
- Pyrimidine deoxyribonucleotide biosynthesis, UDP => dTTP (M00938)
